One subsystem of AGORA2 Escherichia coli 2730450, a genome-scale metabolic model of Escherichia coli 2730450, version 2.01: 7 reactions and 16 genes.

1. GTP:alpha-D-glucose-1-phosphate guanylyltransferase
   D-Glucose 1-phosphate + GTP + proton => GDP-glucose + Diphosphate  (cytosol)
   Genes: WP_000011603.1 or EC2730450_RS06500 or EC2730450_RS17490 or WP_001394796.1

2. CDP-3,6-dideoxy-D-glucose 2-epimerase
   CDP-3,6-dideoxy-D-glucose <=> CDP-3,6-dideoxy-D-mannose  (cytosol)
   Genes: WP_000866670.1 or EC2730450_RS22345

3. ADP:glucose-1-phosphate adenylyltransferase
   ADP + D-Glucose 1-phosphate + proton <=> ADP alpha-D-glucoside(2-) + hydrogenphosphate  (cytosol)
   Genes: WP_001090386.1

4. Glucose-1-Phosphate Thymidylyltransferase, EC 2.7.7.24
   dTTP + D-Glucose 1-phosphate + proton => dTDP-glucose(2-) + Diphosphate  (cytosol)
   Genes: WP_001395084.1 or EC2730450_RS22360 or EC2730450_RS03535

5. DTDPglucose 4, 6-Dehydratase, EC 4.2.1.46
   dTDP-glucose(2-) => dTDP-4-dehydro-6-deoxy-alpha-D-glucose(2-) + Water  (cytosol)
   Genes: WP_001226602.1 or EC2730450_RS22355

6. ADP:D-ribose-5-phosphate adenylyltransferase
   ADP + proton + alpha-D-Ribose 5-phosphate <=> ADPribose + hydrogenphosphate  (cytosol)
   Genes: WP_000859525.1 or EC2730450_RS02855

7. ATP:D-ribose-5-phosphate 1-phosphotransferase
   ATP + alpha-D-Ribose 5-phosphate <=> ADP + proton + D-Ribose 1,5-bisphosphate  (cytosol)
   Genes: EC2730450_RS08200 or WP_000068089.1

Subsystem: Nucleotide sugar metabolism